A KEGG organism pathway
Organism: Streptomyces lydicus 103 (Prokaryotes > Bacteria > Actinomycetota > Streptomyces)
Projected from a reference pathway through KEGG orthologs, so not all of it need apply to this organism.
Only part of this genome's gene assignments is listed here. (part 1 of 3)

Reaction sequence 1:
1. Pyruvate <=> (S)-2-Acetolactate. (S)-2-Acetolactate + CO2 <=> 2 Pyruvate (R00226, EC 2.2.1.6). Catalysed by acetolactate synthase I/II/III large subunit: SL103_00675, SL103_05465, SL103_17515, SL103_28310; acetolactate synthase I/III small subunit: SL103_28305.
2. (S)-2-Acetolactate <=> 3-Hydroxy-3-methyl-2-oxobutanoic acid (R05071, EC 1.1.1.86). Catalysed by ketol-acid reductoisomerase: SL103_28300.
3. 3-Hydroxy-3-methyl-2-oxobutanoic acid <=> (R)-2,3-Dihydroxy-3-methylbutanoate. (R)-2,3-Dihydroxy-3-methylbutanoate + NADP+ <=> 3-Hydroxy-3-methyl-2-oxobutanoic acid + NADPH + H+ (R04440, EC 1.1.1.86). Catalysed by ketol-acid reductoisomerase: SL103_28300.
* Alternative to steps 2-3: (S)-2-Acetolactate => (R)-2,3-Dihydroxy-3-methylbutanoate. (R)-2,3-Dihydroxy-3-methylbutanoate + NADP+ <=> (S)-2-Acetolactate + NADPH + H+ (R04439, EC 1.1.1.86). Catalysed by ketol-acid reductoisomerase: SL103_28300.
4. (R)-2,3-Dihydroxy-3-methylbutanoate <=> 3-Methyl-2-oxobutanoic acid. (R)-2,3-Dihydroxy-3-methylbutanoate <=> 3-Methyl-2-oxobutanoic acid + H2O (R04441, EC 4.2.1.9). Catalysed by dihydroxy-acid dehydratase: SL103_33130.
5. 3-Methyl-2-oxobutanoic acid <=> L-Valine. L-Valine + 2-Oxoglutarate <=> 3-Methyl-2-oxobutanoic acid + L-Glutamate (R01214, EC 2.6.1.42). Catalysed by branched-chain amino acid aminotransferase: SL103_11800, SL103_28245.
6. New starting compound: 2-Oxobutanoate <=> (S)-2-Aceto-2-hydroxybutanoate. Pyruvate + 2-Oxobutanoate <=> (S)-2-Aceto-2-hydroxybutanoate + CO2 (R08648, EC 2.2.1.6). Catalysed by acetolactate synthase I/II/III large subunit: SL103_00675, SL103_05465, SL103_17515, SL103_28310; acetolactate synthase I/III small subunit: SL103_28305.
7. (S)-2-Aceto-2-hydroxybutanoate <=> (R)-3-Hydroxy-3-methyl-2-oxopentanoate (R05069, EC 1.1.1.86). Catalysed by ketol-acid reductoisomerase: SL103_28300.
8. (R)-3-Hydroxy-3-methyl-2-oxopentanoate <=> (R)-2,3-Dihydroxy-3-methylpentanoate. (R)-2,3-Dihydroxy-3-methylpentanoate + NADP+ <=> (R)-3-Hydroxy-3-methyl-2-oxopentanoate + NADPH + H+ (R05068, EC 1.1.1.86). Catalysed by ketol-acid reductoisomerase: SL103_28300.
9. (R)-2,3-Dihydroxy-3-methylpentanoate <=> (S)-3-Methyl-2-oxopentanoic acid. (R)-2,3-Dihydroxy-3-methylpentanoate <=> (S)-3-Methyl-2-oxopentanoic acid + H2O (R05070, EC 4.2.1.9). Catalysed by dihydroxy-acid dehydratase: SL103_33130.
10. (S)-3-Methyl-2-oxopentanoic acid <=> L-Isoleucine. L-Isoleucine + 2-Oxoglutarate <=> (S)-3-Methyl-2-oxopentanoic acid + L-Glutamate (R02199, EC 2.6.1.42). Catalysed by branched-chain amino acid aminotransferase: SL103_11800, SL103_28245.

Reaction sequence 2:
1. 5-Phospho-alpha-D-ribose 1-diphosphate <=> 1-(5-Phospho-D-ribosyl)-ATP. 1-(5-Phospho-D-ribosyl)-ATP + Diphosphate <=> ATP + 5-Phospho-alpha-D-ribose 1-diphosphate (R01071, EC 2.4.2.17). Catalysed by ATP phosphoribosyltransferase: SL103_12340.
2. 1-(5-Phospho-D-ribosyl)-ATP <=> Phosphoribosyl-AMP. 1-(5-Phospho-D-ribosyl)-ATP + H2O <=> Phosphoribosyl-AMP + Diphosphate (R04035, EC 3.6.1.31). Catalysed by phosphoribosyl-ATP pyrophosphohydrolase: SL103_12335.
3. Phosphoribosyl-AMP <=> 5-(5-Phospho-D-ribosylaminoformimino)-1-(5-phosphoribosyl)-imidazole-4-carboxamide. Phosphoribosyl-AMP + H2O <=> 5-(5-Phospho-D-ribosylaminoformimino)-1-(5-phosphoribosyl)-imidazole-4-carboxamide (R04037, EC 3.5.4.19). Catalysed by phosphoribosyl-AMP cyclohydrolase: SL103_09065.
4. 5-(5-Phospho-D-ribosylaminoformimino)-1-(5-phosphoribosyl)-imidazole-4-carboxamide <=> N-(5'-Phospho-D-1'-ribulosylformimino)-5-amino-1-(5''-phospho-D-ribosyl)-4-imidazolecarboxamide (R04640, EC 5.3.1.16). Catalysed by phosphoribosyl isomerase A: SL103_09025.
5. N-(5'-Phospho-D-1'-ribulosylformimino)-5-amino-1-(5''-phospho-D-ribosyl)-4-imidazolecarboxamide <=> D-erythro-1-(Imidazol-4-yl)glycerol 3-phosphate. N-(5'-Phospho-D-1'-ribulosylformimino)-5-amino-1-(5''-phospho-D-ribosyl)-4-imidazolecarboxamide + L-Glutamine <=> D-erythro-1-(Imidazol-4-yl)glycerol 3-phosphate + 1-(5'-Phosphoribosyl)-5-amino-4-imidazolecarboxamide + L-Glutamate (R04558, EC 4.3.2.10). Catalysed by imidazole glycerol-phosphate synthase subunit HisF: SL103_09035; imidazole glycerol-phosphate synthase subunit HisH: SL103_09020.
6. D-erythro-1-(Imidazol-4-yl)glycerol 3-phosphate <=> 3-(Imidazol-4-yl)-2-oxopropyl phosphate. D-erythro-1-(Imidazol-4-yl)glycerol 3-phosphate <=> 3-(Imidazol-4-yl)-2-oxopropyl phosphate + H2O (R03457, EC 4.2.1.19). Catalysed by imidazoleglycerol-phosphate dehydratase: SL103_09015.
7. 3-(Imidazol-4-yl)-2-oxopropyl phosphate <=> L-Histidinol phosphate. L-Histidinol phosphate + 2-Oxoglutarate <=> 3-(Imidazol-4-yl)-2-oxopropyl phosphate + L-Glutamate (R03243, EC 2.6.1.9). Catalysed by histidinol-phosphate aminotransferase: SL103_09010, SL103_09860, SL103_35330.
8. L-Histidinol phosphate <=> L-Histidinol. L-Histidinol phosphate + H2O <=> L-Histidinol + Orthophosphate (R03013, EC 3.1.3.15). Catalysed by histidinol-phosphatase: SL103_29765.
9. L-Histidinol <=> L-Histidinal. L-Histidinol + NAD+ <=> L-Histidinal + NADH + H+ (R03012, EC 1.1.1.23). Catalysed by histidinol dehydrogenase: SL103_09005.
10. L-Histidinal <=> L-Histidine. L-Histidinal + H2O + NAD+ <=> L-Histidine + NADH + H+ (R01163, EC 1.1.1.23). Catalysed by histidinol dehydrogenase: SL103_09005.

Reaction sequence 3:
1. L-Glutamyl-tRNA(Glu) <=> (S)-4-Amino-5-oxopentanoate. L-Glutamyl-tRNA(Glu) + NADPH + H+ <=> (S)-4-Amino-5-oxopentanoate + tRNA(Glu) + NADP+ (R04109, EC 1.2.1.70). Catalysed by glutamyl-tRNA reductase: SL103_01505.
2. (S)-4-Amino-5-oxopentanoate <=> 5-Aminolevulinate. 5-Aminolevulinate <=> (S)-4-Amino-5-oxopentanoate (R02272, EC 5.4.3.8). Catalysed by glutamate-1-semialdehyde 2,1-aminomutase: SL103_01610.
3. 5-Aminolevulinate <=> Porphobilinogen. 2 5-Aminolevulinate <=> Porphobilinogen + 2 H2O (R00036, EC 4.2.1.24). Catalysed by porphobilinogen synthase: SL103_01520.
4. Porphobilinogen <=> Hydroxymethylbilane. 4 Porphobilinogen + H2O <=> Hydroxymethylbilane + 4 Ammonia (R00084, EC 2.5.1.61). Catalysed by hydroxymethylbilane synthase: SL103_01510, SL103_17805.
5. Hydroxymethylbilane <=> Uroporphyrinogen III. Hydroxymethylbilane <=> Uroporphyrinogen III + H2O (R03165, EC 4.2.1.75). Catalysed by uroporphyrinogen-III synthase: SL103_04540; uroporphyrinogen III methyltransferase / synthase: SL103_01515.
6. Uroporphyrinogen III <=> Precorrin 2. 2 S-Adenosyl-L-methionine + Uroporphyrinogen III <=> 2 S-Adenosyl-L-homocysteine + Precorrin 2 (R03194, EC 2.1.1.107). Catalysed by uroporphyrin-III C-methyltransferase / precorrin-2 dehydrogenase / sirohydrochlorin ferrochelatase: SL103_11740; uroporphyrinogen III methyltransferase / synthase: SL103_01515.
7. Precorrin 2 <=> Sirohydrochlorin. Precorrin 2 + NAD+ <=> Sirohydrochlorin + NADH + H+ (R03947, EC 1.3.1.76). Catalysed by uroporphyrin-III C-methyltransferase / precorrin-2 dehydrogenase / sirohydrochlorin ferrochelatase: SL103_11740.
8. Sirohydrochlorin <=> Siroheme. Siroheme + 2 H+ <=> Fe2+ + Sirohydrochlorin (R02864, EC 4.99.1.4). Catalysed by uroporphyrin-III C-methyltransferase / precorrin-2 dehydrogenase / sirohydrochlorin ferrochelatase: SL103_11740.

Reaction sequence 4:
1. L-Aspartate <=> 4-Phospho-L-aspartate. ATP + L-Aspartate <=> ADP + 4-Phospho-L-aspartate (R00480, EC 2.7.2.4). Catalysed by aspartate kinase: SL103_34055.
2. 4-Phospho-L-aspartate <=> L-Aspartate 4-semialdehyde. L-Aspartate 4-semialdehyde + Orthophosphate + NADP+ <=> 4-Phospho-L-aspartate + NADPH + H+ (R02291, EC 1.2.1.11). Catalysed by aspartate-semialdehyde dehydrogenase: SL103_05895, SL103_34050.
3. L-Aspartate 4-semialdehyde <=> L-Homoserine. L-Homoserine + NAD+ <=> L-Aspartate 4-semialdehyde + NADH + H+ (R01773, EC 1.1.1.3). Catalysed by homoserine dehydrogenase: SL103_29160. Alternatively: L-Homoserine + NADP+ <=> L-Aspartate 4-semialdehyde + NADPH + H+ (R01775, EC 1.1.1.3). Catalysed by homoserine dehydrogenase: SL103_29160.
4. L-Homoserine <=> O-Phospho-L-homoserine. ATP + L-Homoserine <=> ADP + O-Phospho-L-homoserine (R01771, EC 2.7.1.39). Catalysed by homoserine kinase: SL103_29150.
5. O-Phospho-L-homoserine <=> L-Threonine. O-Phospho-L-homoserine + H2O <=> L-Threonine + Orthophosphate (R01466, EC 4.2.3.1). Catalysed by threonine synthase: SL103_29155, SL103_32260.

Reaction sequence 5:
1. Ammonia <=> L-Glutamine. ATP + L-Glutamate + Ammonia <=> ADP + Orthophosphate + L-Glutamine (R00253, EC 6.3.1.2). Catalysed by glutamine synthetase: SL103_08015, SL103_08185, SL103_08300, SL103_11445, SL103_23410.
2. L-Glutamine <=> Carbamoyl phosphate. 2 ATP + L-Glutamine + HCO3- + H2O <=> 2 ADP + Orthophosphate + L-Glutamate + Carbamoyl phosphate (R00575, EC 6.3.5.5). Catalysed by carbamoyl-phosphate synthase large subunit: SL103_12120; carbamoyl-phosphate synthase small subunit: SL103_12115.
3. Carbamoyl phosphate <=> L-Citrulline. Carbamoyl phosphate + L-Ornithine <=> Orthophosphate + L-Citrulline (R01398, EC 2.1.3.3). Catalysed by ornithine carbamoyltransferase: SL103_26375.
4. L-Citrulline <=> N-(L-Arginino)succinate. ATP + L-Citrulline + L-Aspartate <=> AMP + Diphosphate + N-(L-Arginino)succinate (R01954, EC 6.3.4.5). Catalysed by argininosuccinate synthase: SL103_11655, SL103_18215.
5. N-(L-Arginino)succinate <=> L-Arginine. N-(L-Arginino)succinate <=> Fumarate + L-Arginine (R01086, EC 4.3.2.1). Catalysed by argininosuccinate lyase: SL103_11660.
6. L-Arginine <=> CO2 + Ammonia. L-Arginine + 2 H2O <=> L-Ornithine + CO2 + 2 Ammonia (R13308, EC 3.5.3.27). Catalysed by arginine dihydrolase: SL103_34400.

Reaction sequence 6:
1. L-Valine <=> 3-Methyl-2-oxobutanoic acid. Reaction R01214 (SL103_11800, SL103_28245), as in step 5 of reaction sequence 1.
2. 3-Methyl-2-oxobutanoic acid <=> 2-Dehydropantoate. 5,10-Methylenetetrahydrofolate + 3-Methyl-2-oxobutanoic acid + H2O <=> Tetrahydrofolate + 2-Dehydropantoate (R01226, EC 2.1.2.11). Catalysed by 3-methyl-2-oxobutanoate hydroxymethyltransferase: SL103_07955.
3. 2-Dehydropantoate <=> (R)-Pantoate. (R)-Pantoate + NADP+ <=> 2-Dehydropantoate + NADPH + H+ (R02472, EC 1.1.1.169). Catalysed by 2-dehydropantoate 2-reductase: SL103_05565, SL103_17655.
4. New starting compound: L-Aspartate <=> beta-Alanine. L-Aspartate <=> beta-Alanine + CO2 (R00489, EC 4.1.1.11, 4.1.1.15). Catalysed by aspartate 1-decarboxylase: SL103_16700; glutamate decarboxylase: SL103_33455.
5. (R)-Pantoate + beta-Alanine <=> Pantothenate. ATP + (R)-Pantoate + beta-Alanine <=> AMP + Diphosphate + Pantothenate (R02473, EC 6.3.2.1). Catalysed by pantoate--beta-alanine ligase: SL103_33285.

Reaction sequence 7 (genes listed for only part of it):
1. D-Glyceraldehyde 3-phosphate + Pyruvate <=> 1-Deoxy-D-xylulose 5-phosphate. Pyruvate + D-Glyceraldehyde 3-phosphate <=> 1-Deoxy-D-xylulose 5-phosphate + CO2 (R05636, EC 2.2.1.7). Catalysed by 1-deoxy-D-xylulose-5-phosphate synthase: SL103_23595, SL103_26190.
2. 1-Deoxy-D-xylulose 5-phosphate <=> 2-C-Methyl-D-erythritol 4-phosphate. Reaction R05688.
3. 2-C-Methyl-D-erythritol 4-phosphate <=> 4-(Cytidine 5'-diphospho)-2-C-methyl-D-erythritol. 2-C-Methyl-D-erythritol 4-phosphate + CTP <=> 4-(Cytidine 5'-diphospho)-2-C-methyl-D-erythritol + Diphosphate (R05633, EC 2.7.7.60). Catalysed by 2-C-methyl-D-erythritol 4-phosphate cytidylyltransferase: SL103_32450.
4. 4-(Cytidine 5'-diphospho)-2-C-methyl-D-erythritol <=> 2-Phospho-4-(cytidine 5'-diphospho)-2-C-methyl-D-erythritol. 4-(Cytidine 5'-diphospho)-2-C-methyl-D-erythritol + ATP <=> 2-Phospho-4-(cytidine 5'-diphospho)-2-C-methyl-D-erythritol + ADP (R05634, EC 2.7.1.148). Catalysed by 4-diphosphocytidyl-2-C-methyl-D-erythritol kinase: SL103_03540.
5. 2-Phospho-4-(cytidine 5'-diphospho)-2-C-methyl-D-erythritol <=> 2-C-Methyl-D-erythritol 2,4-cyclodiphosphate. Reaction R05637.
6. 2-C-Methyl-D-erythritol 2,4-cyclodiphosphate <=> 1-Hydroxy-2-methyl-2-butenyl 4-diphosphate. Reaction R08689 or R10859.
7. 1-Hydroxy-2-methyl-2-butenyl 4-diphosphate <=> Isopentenyl diphosphate. Reaction R05884.
8. Isopentenyl diphosphate <=> Dimethylallyl diphosphate (R01123, EC 5.3.3.2). Catalysed by isopentenyl-diphosphate Delta-isomerase: SL103_23670.

Reaction sequence 8:
1. 3-Methyl-2-oxobutanoic acid + Acetyl-CoA <=> alpha-Isopropylmalate. alpha-Isopropylmalate + CoA <=> Acetyl-CoA + 3-Methyl-2-oxobutanoic acid + H2O (R01213, EC 2.3.3.13). Catalysed by 2-isopropylmalate synthase: SL103_06405, SL103_16540, SL103_28205.
2. alpha-Isopropylmalate <=> (2R,3S)-3-Isopropylmalate. alpha-Isopropylmalate <=> 2-Isopropylmaleate + H2O (R03968, EC 4.2.1.33). Catalysed by 3-isopropylmalate/(R)-2-methylmalate dehydratase large subunit: SL103_28085; 3-isopropylmalate/(R)-2-methylmalate dehydratase small subunit: SL103_28080. Then: (2R,3S)-3-Isopropylmalate <=> 2-Isopropylmaleate + H2O (R04001, EC 4.2.1.33). Catalysed by 3-isopropylmalate/(R)-2-methylmalate dehydratase large subunit: SL103_28085; 3-isopropylmalate/(R)-2-methylmalate dehydratase small subunit: SL103_28080.
3. (2R,3S)-3-Isopropylmalate => 4-Methyl-2-oxopentanoate. (2R,3S)-3-Isopropylmalate + NAD+ <=> (2S)-2-Isopropyl-3-oxosuccinate + NADH + H+ (R04426, EC 1.1.1.85). Catalysed by 3-isopropylmalate dehydrogenase: SL103_28250. Then: 4-Methyl-2-oxopentanoate + CO2 <=> (2S)-2-Isopropyl-3-oxosuccinate (R01652). Non-enzymatic.

Reaction sequence 9:
1. Dimethylallyl diphosphate + Isopentenyl diphosphate <=> Geranyl diphosphate. Dimethylallyl diphosphate + Isopentenyl diphosphate <=> Diphosphate + Geranyl diphosphate (R01658, EC 2.5.1.1). Catalysed by geranylgeranyl diphosphate synthase, type I: SL103_17045.
2. Geranyl diphosphate + Isopentenyl diphosphate <=> trans,trans-Farnesyl diphosphate. Geranyl diphosphate + Isopentenyl diphosphate <=> Diphosphate + trans,trans-Farnesyl diphosphate (R02003, EC 2.5.1.10). Catalysed by geranylgeranyl diphosphate synthase, type I: SL103_17045.
3. trans,trans-Farnesyl diphosphate + Isopentenyl diphosphate <=> Geranylgeranyl diphosphate. trans,trans-Farnesyl diphosphate + Isopentenyl diphosphate <=> Diphosphate + Geranylgeranyl diphosphate (R02061, EC 2.5.1.29). Catalysed by geranylgeranyl diphosphate synthase, type I: SL103_17045.

Reaction sequence 10 (genes listed for only part of it):
1. L-Glutamate <=> L-Glutamyl-tRNA(Glu). tRNA(Glu) + L-Glutamate + ATP <=> L-Glutamyl-tRNA(Glu) + Diphosphate + AMP (R05578, EC 6.1.1.17). Catalysed by glutamyl-tRNA synthetase: SL103_28125.
2. L-Glutamyl-tRNA(Glu) <=> (S)-4-Amino-5-oxopentanoate. Reaction R04109 (SL103_01505), as in step 1 of reaction sequence 3.
3. (S)-4-Amino-5-oxopentanoate <=> 5-Aminolevulinate. Reaction R02272 (SL103_01610), as in step 2 of reaction sequence 3.
4. 5-Aminolevulinate <=> Porphobilinogen. Reaction R00036 (SL103_01520), as in step 3 of reaction sequence 3.
5. Porphobilinogen <=> Hydroxymethylbilane. Reaction R00084 (SL103_01510, SL103_17805), as in step 4 of reaction sequence 3.
6. Hydroxymethylbilane <=> Uroporphyrinogen III. Reaction R03165 (SL103_04540, SL103_01515), as in step 5 of reaction sequence 3.
7. Uroporphyrinogen III <=> Coproporphyrinogen III. Uroporphyrinogen III <=> Coproporphyrinogen III + 4 CO2 (R03197, EC 4.1.1.37). Catalysed by uroporphyrinogen decarboxylase: SL103_26145.
8. Coproporphyrinogen III <=> Protoporphyrinogen IX. Reaction R03220 or R06895.
9. Protoporphyrinogen IX <=> Protoporphyrin. Protoporphyrinogen IX + 3 Oxygen <=> Protoporphyrin + 3 Hydrogen peroxide (R03222, EC 1.3.3.4). Catalysed by protoporphyrinogen/coproporphyrinogen III oxidase: SL103_26120.
10. Protoporphyrin <=> Heme. Protoporphyrin + Fe2+ <=> Heme + 2 H+ (R00310, EC 4.98.1.1). Catalysed by protoporphyrin/coproporphyrin ferrochelatase: SL103_26825.

Reaction sequence 11 (genes listed for only part of it):
1. GTP <=> 2,5-Diamino-6-(5-phospho-D-ribosylamino)pyrimidin-4(3H)-one. GTP + 4 H2O <=> Formate + 2,5-Diamino-6-(5-phospho-D-ribosylamino)pyrimidin-4(3H)-one + 2 Orthophosphate (R00425, EC 3.5.4.25). Catalysed by GTP cyclohydrolase II: SL103_14275; 3,4-dihydroxy 2-butanone 4-phosphate synthase / GTP cyclohydrolase II: SL103_12325.
2. 2,5-Diamino-6-(5-phospho-D-ribosylamino)pyrimidin-4(3H)-one <=> 5-Amino-6-(5'-phosphoribosylamino)uracil. 2,5-Diamino-6-(5-phospho-D-ribosylamino)pyrimidin-4(3H)-one + H2O <=> 5-Amino-6-(5'-phosphoribosylamino)uracil + Ammonia (R03459, EC 3.5.4.26). Catalysed by diaminohydroxyphosphoribosylaminopyrimidine deaminase / 5-amino-6-(5-phosphoribosylamino)uracil reductase: SL103_12310, SL103_14265.
3. 5-Amino-6-(5'-phosphoribosylamino)uracil <=> 5-Amino-6-(5'-phospho-D-ribitylamino)uracil. 5-Amino-6-(5'-phospho-D-ribitylamino)uracil + NADP+ <=> 5-Amino-6-(5'-phosphoribosylamino)uracil + NADPH + H+ (R03458, EC 1.1.1.193). Catalysed by diaminohydroxyphosphoribosylaminopyrimidine deaminase / 5-amino-6-(5-phosphoribosylamino)uracil reductase: SL103_12310, SL103_14265.
4. 5-Amino-6-(5'-phospho-D-ribitylamino)uracil <=> 5-Amino-6-(1-D-ribitylamino)uracil. Reaction R07280.
5. New starting compound: D-Ribulose 5-phosphate <=> L-3,4-Dihydroxybutan-2-one 4-phosphate. D-Ribulose 5-phosphate <=> L-3,4-Dihydroxybutan-2-one 4-phosphate + Formate (R07281, EC 4.1.99.12). Catalysed by 3,4-dihydroxy 2-butanone 4-phosphate synthase / GTP cyclohydrolase II: SL103_12325.
6. 5-Amino-6-(1-D-ribitylamino)uracil + L-3,4-Dihydroxybutan-2-one 4-phosphate <=> 6,7-Dimethyl-8-(D-ribityl)lumazine. 5-Amino-6-(1-D-ribitylamino)uracil + L-3,4-Dihydroxybutan-2-one 4-phosphate <=> 6,7-Dimethyl-8-(D-ribityl)lumazine + 2 H2O + Orthophosphate (R04457, EC 2.5.1.78). Catalysed by 6,7-dimethyl-8-ribityllumazine synthase: SL103_12330.
7. 6,7-Dimethyl-8-(D-ribityl)lumazine <=> Riboflavin. 2 6,7-Dimethyl-8-(D-ribityl)lumazine <=> Riboflavin + 5-Amino-6-(1-D-ribitylamino)uracil (R00066, EC 2.5.1.9). Catalysed by riboflavin synthase: SL103_12315.
8. Riboflavin <=> FMN. ATP + Riboflavin <=> ADP + FMN (R00549, EC 2.7.1.26). Catalysed by riboflavin kinase / FMN adenylyltransferase: SL103_27540.
9. FMN <=> FAD. ATP + FMN <=> Diphosphate + FAD (R00161, EC 2.7.7.2). Catalysed by riboflavin kinase / FMN adenylyltransferase: SL103_27540.

Reaction sequence 12 (genes listed for only part of it):
1. L-Aspartate <=> 4-Phospho-L-aspartate. Reaction R00480 (SL103_34055), as in step 1 of reaction sequence 4.
2. 4-Phospho-L-aspartate <=> L-Aspartate 4-semialdehyde. Reaction R02291 (SL103_05895, SL103_34050), as in step 2 of reaction sequence 4.
3. L-Aspartate 4-semialdehyde <=> (2S,4S)-4-Hydroxy-2,3,4,5-tetrahydrodipicolinate. L-Aspartate 4-semialdehyde + Pyruvate <=> (2S,4S)-4-Hydroxy-2,3,4,5-tetrahydrodipicolinate + H2O (R10147, EC 4.3.3.7). Catalysed by 4-hydroxy-tetrahydrodipicolinate synthase: SL103_07895, SL103_09695, SL103_27395.
4. (2S,4S)-4-Hydroxy-2,3,4,5-tetrahydrodipicolinate <=> 2,3,4,5-Tetrahydrodipicolinate. 2,3,4,5-Tetrahydrodipicolinate + NAD+ + H2O <=> (2S,4S)-4-Hydroxy-2,3,4,5-tetrahydrodipicolinate + NADH + H+ (R04198, EC 1.17.1.8). Catalysed by 4-hydroxy-tetrahydrodipicolinate reductase: SL103_27420. Alternatively: 2,3,4,5-Tetrahydrodipicolinate + NADP+ + H2O <=> (2S,4S)-4-Hydroxy-2,3,4,5-tetrahydrodipicolinate + NADPH + H+ (R04199, EC 1.17.1.8). Catalysed by 4-hydroxy-tetrahydrodipicolinate reductase: SL103_27420.
5. 2,3,4,5-Tetrahydrodipicolinate <=> LL-2,6-Diaminoheptanedioate. Reaction R07613.
6. LL-2,6-Diaminoheptanedioate <=> meso-2,6-Diaminoheptanedioate (R02735, EC 5.1.1.7). Catalysed by diaminopimelate epimerase: SL103_27170.
7. meso-2,6-Diaminoheptanedioate <=> L-Lysine. meso-2,6-Diaminoheptanedioate <=> L-Lysine + CO2 (R00451, EC 4.1.1.20). Catalysed by diaminopimelate decarboxylase: SL103_00755, SL103_03960, SL103_14650, SL103_29165, SL103_35210.

Reaction sequence 13 (genes listed for only part of it):
1. Acetyl-CoA + Oxaloacetate <=> Citrate. Citrate + CoA <=> Acetyl-CoA + H2O + Oxaloacetate (R00351, EC 2.3.3.1). Catalysed by citrate synthase: SL103_05540, SL103_26940, SL103_31960.
2. Citrate <=> cis-Aconitate. Citrate <=> cis-Aconitate + H2O (R01325, EC 4.2.1.3). Catalysed by aconitate hydratase A / 2-methylisocitrate dehydratase: SL103_26240.
3. cis-Aconitate <=> Isocitrate. Isocitrate <=> cis-Aconitate + H2O (R01900, EC 4.2.1.3). Catalysed by aconitate hydratase A / 2-methylisocitrate dehydratase: SL103_26240.
4. Isocitrate <=> Glyoxylate. Reaction R00479.
5. Acetyl-CoA + Glyoxylate <=> (S)-Malate. (S)-Malate + CoA <=> Acetyl-CoA + H2O + Glyoxylate (R00472, EC 2.3.3.9). Catalysed by malate synthase: SL103_25150.
6. (S)-Malate <=> Oxaloacetate. (S)-Malate + NAD+ <=> Oxaloacetate + NADH + H+ (R00342, EC 1.1.1.37). Catalysed by malate dehydrogenase: SL103_31600.

Reaction sequence 14 (genes listed for only part of it):
1. Chorismate <=> 4-Hydroxybenzoate. Reaction R01302.
2. 4-Hydroxybenzoate + all-trans-Polyprenyl diphosphate <=> 4-Hydroxy-3-polyprenylbenzoate. all-trans-Polyprenyl diphosphate + 4-Hydroxybenzoate <=> 4-Hydroxy-3-polyprenylbenzoate + Diphosphate (R05000, EC 2.5.1.39). Catalysed by 4-hydroxybenzoate polyprenyltransferase: ubiA (SL103_01670).
3. 4-Hydroxy-3-polyprenylbenzoate <=> 2-Polyprenylphenol. 2-Polyprenylphenol + CO2 <=> 4-Hydroxy-3-polyprenylbenzoate (R04985, EC 4.1.1.98). Catalysed by 4-hydroxy-3-polyprenylbenzoate decarboxylase: SL103_01665; flavin prenyltransferase: SL103_00950, SL103_01680, SL103_19940.
4. 2-Polyprenylphenol <=> 2-Polyprenyl-6-hydroxyphenol. Reaction R08768.
5. 2-Polyprenyl-6-hydroxyphenol <=> 2-Polyprenyl-6-methoxyphenol. 2-Polyprenyl-6-hydroxyphenol + S-Adenosyl-L-methionine <=> 2-Polyprenyl-6-methoxyphenol + S-Adenosyl-L-homocysteine (R08769, EC 2.1.1.222). Catalysed by 2-polyprenyl-6-hydroxyphenyl methylase / 3-demethylubiquinone-9 3-methyltransferase: SL103_14150.
6. 2-Polyprenyl-6-methoxyphenol <=> 2-Methoxy-6-all-trans-polyprenyl-1,4-benzoquinol. Reaction R12658.
7. 2-Methoxy-6-all-trans-polyprenyl-1,4-benzoquinol <=> 5-Methoxy-2-methyl-3-(all-trans-polyprenyl)benzene-1,4-diol. S-Adenosyl-L-methionine + 2-Methoxy-6-all-trans-polyprenyl-1,4-benzoquinol <=> S-Adenosyl-L-homocysteine + 5-Methoxy-2-methyl-3-(all-trans-polyprenyl)benzene-1,4-diol (R09737, EC 2.1.1.201). Catalysed by demethylmenaquinone methyltransferase / 2-methoxy-6-polyprenyl-1,4-benzoquinol methylase: SL103_01815.
8. 5-Methoxy-2-methyl-3-(all-trans-polyprenyl)benzene-1,4-diol <=> 3-Demethylubiquinol. Reaction R12067.
9. 3-Demethylubiquinol <=> Ubiquinol. S-Adenosyl-L-methionine + 3-Demethylubiquinol <=> S-Adenosyl-L-homocysteine + Ubiquinol (R12657, EC 2.1.1.64). Catalysed by 2-polyprenyl-6-hydroxyphenyl methylase / 3-demethylubiquinone-9 3-methyltransferase: SL103_14150.

Reaction sequence 15 (genes listed for only part of it):
1. D-Glucose 1-phosphate <=> ADP-glucose. Reaction R00948.
2. ADP-glucose <=> Amylose. Reaction R02421.
3. Amylose <=> Starch (R02110, EC 2.4.1.18). Catalysed by 1,4-alpha-glucan branching enzyme: SL103_28755.
4. Starch <=> Maltodextrin. Starch + n H2O <=> (n+1) Maltodextrin (R11261, EC 3.2.1.68). Catalysed by isoamylase: SL103_15980, SL103_25900, SL103_28680.
5. Maltodextrin <=> 1-alpha-D-[(1->4)-alpha-D-Glucosyl](n-1)-alpha-D-glucopyranoside (R01824, EC 5.4.99.15). Catalysed by (1->4)-alpha-D-glucan 1-alpha-D-glucosylmutase: SL103_25905.
6. 1-alpha-D-[(1->4)-alpha-D-Glucosyl](n-1)-alpha-D-glucopyranoside <=> alpha,alpha-Trehalose. 1-alpha-D-[(1->4)-alpha-D-Glucosyl](n-1)-alpha-D-glucopyranoside + H2O <=> alpha,alpha-Trehalose + Maltodextrin (R11256, EC 3.2.1.141). Catalysed by maltooligosyltrehalose trehalohydrolase: SL103_25920.

Reaction sequence 16 (genes listed for only part of it):
1. dTDP-4-oxo-6-deoxy-D-glucose <=> dTDP-3,4-dioxo-2,6-dideoxy-D-glucose. dTDP-4-oxo-6-deoxy-D-glucose <=> dTDP-3,4-dioxo-2,6-dideoxy-D-glucose + H2O (R05518, EC 4.2.1.159). Catalysed by dTDP-4-dehydro-6-deoxy-alpha-D-glucopyranose 2,3-dehydratase: SL103_12590.
2. dTDP-3,4-dioxo-2,6-dideoxy-D-glucose <=> dTDP-4-oxo-2,6-dideoxy-D-glucose. dTDP-3,4-dioxo-2,6-dideoxy-D-glucose + NADPH + H+ <=> dTDP-4-oxo-2,6-dideoxy-D-glucose + NADP+ (R05526, EC 1.1.1.384). Catalysed by dTDP-3,4-didehydro-2,6-dideoxy-alpha-D-glucose 3-reductase: SL103_12595.
3. dTDP-4-oxo-2,6-dideoxy-D-glucose <=> dTDP-4-oxo-2,3,6-trideoxy-D-glucose. dTDP-4-oxo-2,6-dideoxy-D-glucose + Reduced ferredoxin + H+ <=> dTDP-4-oxo-2,3,6-trideoxy-D-glucose + H2O + Oxidized ferredoxin (R08930, EC 4.2.1.164). Catalysed by dTDP-4-dehydro-2,6-dideoxy-D-glucose 3-dehydratase: SL103_12605.
4. dTDP-4-oxo-2,3,6-trideoxy-D-glucose <=> dTDP-4-amino-2,3,4,6-tetradeoxy-D-glucose. Reaction R08931.
5. dTDP-4-amino-2,3,4,6-tetradeoxy-D-glucose <=> dTDP-D-forosamine. Reaction R08932.

Reaction sequence 17 (genes listed for only part of it):
1. D-Glucose 1-phosphate <=> dTDP-glucose. dTTP + D-Glucose 1-phosphate <=> Diphosphate + dTDP-glucose (R02328, EC 2.7.7.24). Catalysed by glucose-1-phosphate thymidylyltransferase: SL103_12545.
2. dTDP-glucose <=> dTDP-4-oxo-6-deoxy-D-glucose. dTDP-glucose <=> dTDP-4-oxo-6-deoxy-D-glucose + H2O (R06513, EC 4.2.1.46). Catalysed by dTDP-glucose 4,6-dehydratase: SL103_12550.
3. dTDP-4-oxo-6-deoxy-D-glucose <=> dTDP-4-dehydro-beta-L-rhamnose. Reaction R06514.
4. dTDP-4-dehydro-beta-L-rhamnose <=> dTDP-L-rhamnose. dTDP-L-rhamnose + NADP+ <=> dTDP-4-dehydro-beta-L-rhamnose + NADPH + H+ (R02777, EC 1.1.1.133). Catalysed by dTDP-4-dehydrorhamnose reductase: SL103_16840.

Reaction sequence 18 (genes listed for only part of it):
1. L-Glutamate + L-Cysteine => gamma-L-Glutamyl-L-cysteine. ATP + L-Glutamate + L-Cysteine <=> ADP + Orthophosphate + gamma-L-Glutamyl-L-cysteine (R00894, EC 6.3.2.2). Catalysed by glutamate---cysteine ligase: SL103_23130.
2. New starting compound: L-Histidine => Hercynine. L-Histidine + 3 S-Adenosyl-L-methionine + H+ <=> Hercynine + 3 S-Adenosyl-L-homocysteine (R01169, EC 2.1.1.44). Catalysed by L-histidine Nalpha-methyltransferase: SL103_16955, SL103_23145.
3. gamma-L-Glutamyl-L-cysteine + Hercynine => gamma-L-Glutamyl-S-(hercyn-2-yl)-L-cysteine S-oxide. Hercynine + gamma-L-Glutamyl-L-cysteine + Oxygen <=> gamma-L-Glutamyl-S-(hercyn-2-yl)-L-cysteine S-oxide + H2O (R11013, EC 1.14.99.50). Catalysed by gamma-glutamyl hercynylcysteine S-oxide synthase: SL103_23135.
4. gamma-L-Glutamyl-S-(hercyn-2-yl)-L-cysteine S-oxide => S-(Hercyn-2-yl)-L-cysteine S-oxide. gamma-L-Glutamyl-S-(hercyn-2-yl)-L-cysteine S-oxide + H2O <=> S-(Hercyn-2-yl)-L-cysteine S-oxide + L-Glutamate (R11021, EC 3.5.1.118). Catalysed by gamma-glutamyl hercynylcysteine S-oxide hydrolase: SL103_23140.
5. S-(Hercyn-2-yl)-L-cysteine S-oxide => Ergothioneine. Reaction R11023.

Reaction sequence 19 (genes listed for only part of it):
1. Lycopene <=> gamma-Carotene (R05341, EC 5.5.1.19). Catalysed by lycopene beta-cyclase: SL103_19495.
2. gamma-Carotene <=> beta-Carotene (R03824, EC 5.5.1.19). Catalysed by lycopene beta-cyclase: SL103_19495.
3. beta-Carotene <=> beta-Cryptoxanthin. Reaction R07558.
4. beta-Cryptoxanthin <=> Zeaxanthin. Reaction R07559.

Further reactions:
* 3-Oxo-OPC8-CoA <=> OPC6-CoA. OPC6-CoA + Acetyl-CoA <=> CoA + 3-Oxo-OPC8-CoA (R07891, EC 2.3.1.16). Catalysed by acetyl-CoA acyltransferase: SL103_07530, SL103_15010, SL103_07640, SL103_26170.
* 3-Oxo-OPC6-CoA <=> OPC4-CoA. OPC4-CoA + Acetyl-CoA <=> CoA + 3-Oxo-OPC6-CoA (R07895, EC 2.3.1.16). Catalysed by acetyl-CoA acyltransferase: SL103_07530, SL103_15010, SL103_07640, SL103_26170.
* 3-Oxo-OPC4-CoA <=> (+)-7-Isojasmonic acid CoA. (+)-7-Isojasmonic acid CoA + Acetyl-CoA <=> CoA + 3-Oxo-OPC4-CoA (R07899, EC 2.3.1.16). Catalysed by acetyl-CoA acyltransferase: SL103_07530, SL103_15010, SL103_07640, SL103_26170.
* Acetyl-CoA <=> Acetoacetyl-CoA. 2 Acetyl-CoA <=> CoA + Acetoacetyl-CoA (R00238, EC 2.3.1.16, 2.3.1.9). Catalysed by acetyl-CoA C-acetyltransferase: SL103_03885, SL103_07530, SL103_13425, SL103_15010, SL103_22275, SL103_23790, SL103_28945; acetyl-CoA acyltransferase: SL103_07530, SL103_15010, SL103_07640, SL103_26170.

This pathway is Biosynthesis of secondary metabolites - Streptomyces lydicus 103.
KEGG pathway slc01110
Class: Pathway map
